1386087.3 (emmamglass/PATHGENN): Glycolysis / Gluconeogenesis
Organism: Neisseria meningitidis LNP21362
23 reactions and 31 genes.
The model file names no subsystems; reactions are grouped by the subsystem or pathway that their identifiers have in BiGG, VMH, KEGG or MetaCyc, so a group may be only a fragment of its pathway.
Identifiers like nme:NMB0010 are KEGG genes, often of other species, which seem to stand in for this genome's matching genes.

reaction | equation | compartment | EC | gene rule | PMID
3-PGK | 3-Phosphoglycerate + ATP ⇌ 1,3-Bisphospho-D-glycerate + ADP | cytosol | 2.7.2.3 | nme:NMB0010 or dsd:GD606_04755 | -
3-phosphoglyceraldehyde dehydrogenase | NAD + Phosphate + Glyceraldehyde3-phosphate ⇌ NADH + H+ + 1,3-Bisphospho-D-glycerate | cytosol | 1.2.1.12, 1.2.1.59 | nmh:NMBH4476_2097 or nmh:NMBH4476_0202 | -
Enzyme N6-(Dihydrolipoyl)Lysine:Nad+ Oxidoreductase; Dihydrolipoyl Dehydrogenase | NAD + Dihydrolipoamide-E ⇌ Enzyme N6-(lipoyl)lysine + NADH + H+ | cytosol | 1.8.1.4 | nme:NMB0957 or nmq:NMBM04240196_1214 or nme:NMB1344 | -
D-fructose 1,6-diphosphatase | 1,6-di-O-phosphonato-beta-D-fructofuranose + H2O ⇌ Phosphate + 6-O-phosphonato-beta-D-fructofuranose | cytosol | 3.1.3.11 | nmx:NMA510612_1398 | -
RXN-6182 | 6-O-phosphonato-alpha-D-glucopyranose ⇌ 6-O-phosphonato-beta-D-fructofuranose | cytosol | 5.3.1.9 | nme:NMB1388 or nmc:NMC1837 | -
ALCOHOL-DEHYDROG-RXN | Ethanol + NAD ⇌ NADH + H+ + Acetaldehyde | cytosol | 1.1.1.1, 1.1.1.71 | nme:NMB1304 or nmn:NMCC_0488 | -
ATP:alpha-D-glucose 6-phosphotransferase | ALPHA-D-GLUCOSE + ATP ⇌ ADP + H+ + 6-O-phosphonato-alpha-D-glucopyranose | cytosol | 2.7.1.1, 2.7.1.2 | pkt:AT984_10380 or nmh:NMBH4476_0828 | -
Itp:Oxaloacetate Carboxy-Lyase (Adding Itp; Phosphoenolpyruvate-Forming) | ITP + Oxaloacetate → IDP + CO2 + Phosphoenolpyruvate | cytosol | 4.1.1.32 | tbz:BK011_03200 | -
Gtp:Oxaloacetate Carboxy-Lyase (Adding Gtp;Phosphoenolpyruvate-Forming) | Oxaloacetate + GTP ⇌ CO2 + GDP + Phosphoenolpyruvate | cytosol | 4.1.1.32 | tbz:BK011_03200 | -
14-3-2-protein | 2-Phospho-D-glycerate ⇌ H2O + Phosphoenolpyruvate | cytosol | 4.2.1.11 | nme:NMB1285 | -
ATP:pyruvate 2-O-phosphotransferase | ADP + Phosphoenolpyruvate + H+ ⇌ ATP + Pyruvate | cytosol | 2.7.1.40 | nme:NMB0089 | -
pyruvate dehydrogenase E1 component alpha subunit | Pyruvate + TPP + H+ → CO2 + 2-Hydroxyethyl-ThPP | cytosol | 1.2.4.1, 2.2.1.6, 4.1.1.1 | rub:GBA63_11955 or nme:NMB1576 or nms:NMBM01240355_1489 or nme:NMB1341 | -
2-(alpha-Hydroxyethyl)thiamine diphosphate:lipoamide | Lipoamide + 2-Hydroxyethyl-ThPP ⇌ TPP + S-Acetyldihydrolipoamide | cytosol | 1.2.4.1 | nme:NMB1341 | -
DIHYDLIPACETRANS-RXN | Acetyl-CoA + Dihydrolipoamide ⇌ CoA + S-Acetyldihydrolipoamide | cytosol | 2.3.1.12 | nmx:NMA510612_1722 | -
1,6-Diphosphofructose aldolase | 1,6-di-O-phosphonato-beta-D-fructofuranose ⇌ Glycerone-phosphate + Glyceraldehyde3-phosphate | cytosol | 4.1.2.13 | nme:NMB1869 | -
Triosephosphate Isomerase | Glyceraldehyde3-phosphate ⇌ Glycerone-phosphate | cytosol | 5.3.1.1 | nme:NMB1887 | -
Phosphoglucomutase | Glucose-1-phosphate ⇌ D-glucose-6-phosphate | cytosol | 5.4.2.2, 5.4.2.5 | nmh:NMBH4476_1394 or salx:SALLE_v1c03860 | -
Glucose-6-Phosphate Isomerase | D-glucose-6-phosphate ⇌ beta-D-Glucose 6-phosphate | cytosol | 5.1.3.15, 5.3.1.9 | nme:NMB1388 or sacz:AOT14_00440 or nmc:NMC1837 | -
Glucose-6-Phosphate Isomerase | beta-D-Glucose 6-phosphate ⇌ D-fructose-6-phosphate | cytosol | 5.3.1.9 | nme:NMB1388 or nmc:NMC1837 | -
Glucokinase | beta-D-Glucose + ATP ⇌ ADP + H+ + beta-D-Glucose 6-phosphate | cytosol | 2.7.1.1, 2.7.1.2 | pkt:AT984_10380 or nmh:NMBH4476_0828 | -
Aldose 1-epimerase | D-Glucose ⇌ beta-D-Glucose | cytosol | 5.1.3.3 | nme:NMB0389 | -
2-Phospho-D-glycerate 2,3-phosphomutase | 3-Phosphoglycerate ⇌ 2-Phospho-D-glycerate | cytosol | 5.4.2.1, 5.4.2.11, 5.4.2.12 | deu:DBW_1698 or nme:NMB1604 | -
Acetate--Coa Ligase (Adp-Forming) | ATP + CoA + Acetate ⇌ ADP + Phosphate + Acetyl-CoA | cytosol | 6.2.1.13 | pfu:PF0532 | -

Genes: nme:NMB1388, sacz:AOT14_00440, nmc:NMC1837, nme:NMB0010, dsd:GD606_04755, rub:GBA63_11955, nme:NMB1576, nms:NMBM01240355_1489, nme:NMB1341, nme:NMB0957, nmq:NMBM04240196_1214, nme:NMB1344, nmx:NMA510612_1398, nme:NMB1304, nmn:NMCC_0488, pkt:AT984_10380, nmh:NMBH4476_0828, tbz:BK011_03200, nmh:NMBH4476_2097, nmh:NMBH4476_0202, nme:NMB1869, nmh:NMBH4476_1394, salx:SALLE_v1c03860, nme:NMB0389, nme:NMB1285, nmx:NMA510612_1722, nme:NMB1887, nme:NMB0089, deu:DBW_1698, nme:NMB1604, pfu:PF0532